# Glyoxylate and dicarboxylate metabolism - Helicobacter pylori Shi169
KEGG pathway hhq00630
Organism: Helicobacter pylori Shi169 (Prokaryotes > Bacteria > Campylobacterota > Helicobacter)
The steps and any description are KEGG's general ones. This genome's genes are matched to them by orthology.
Only part of this genome's gene assignments is listed here.
Class: Metabolism > Carbohydrate metabolism

Reactions:
Acetyl-CoA => Acetoacetyl-CoA. 2 Acetyl-CoA <=> CoA + Acetoacetyl-CoA (R00238, EC 2.3.1.9). Catalysed by acetyl-CoA C-acetyltransferase: HPSH169_03550.
Glycolate + Oxygen <=> Glyoxylate + Hydrogen peroxide (R00475, EC 1.1.3.15). Catalysed by glycolate dehydrogenase FAD-linked subunit: HPSH169_02610.
Hydrogen peroxide => Oxygen. 2 Hydrogen peroxide <=> Oxygen + 2 H2O (R00009, EC 1.11.1.6). Catalysed by catalase: HPSH169_02505, HPSH169_04475.
Glycine => L-Serine. 5,10-Methylenetetrahydrofolate + Glycine + H2O <=> Tetrahydrofolate + L-Serine (R00945, EC 2.1.2.1). Catalysed by glycine hydroxymethyltransferase: HPSH169_00895.
Acetyl-CoA + Oxaloacetate <=> Citrate. Citrate + CoA <=> Acetyl-CoA + H2O + Oxaloacetate (R00351, EC 2.3.3.1). Catalysed by citrate synthase: gltA (HPSH169_00120).
Citrate <=> cis-Aconitate. Citrate <=> cis-Aconitate + H2O (R01325, EC 4.2.1.3). Catalysed by aconitate hydratase 2 / 2-methylisocitrate dehydratase: HPSH169_03995.
cis-Aconitate <=> Isocitrate. Isocitrate <=> cis-Aconitate + H2O (R01900, EC 4.2.1.3). Catalysed by aconitate hydratase 2 / 2-methylisocitrate dehydratase: HPSH169_03995.
Glycolate => Glyoxylate. Glycolate + Acceptor <=> Glyoxylate + Reduced acceptor (R00476, EC 1.1.99.14). Catalysed by glycolate dehydrogenase FAD-linked subunit: HPSH169_02610.
L-Glutamate => L-Glutamine. ATP + L-Glutamate + Ammonia <=> ADP + Orthophosphate + L-Glutamine (R00253, EC 6.3.1.2). Catalysed by glutamine synthetase: HPSH169_02625.
Acetate => Acetyl-CoA. ATP + Acetate + CoA <=> AMP + Diphosphate + Acetyl-CoA (R00235, EC 6.2.1.1). Catalysed by acetyl-CoA synthetase: HPSH169_02195.
4-Hydroxy-2-oxoglutarate <=> Pyruvate + Glyoxylate (R00470, EC 4.1.3.42). Catalysed by 2-dehydro-3-deoxyphosphogluconate aldolase / (4S)-4-hydroxy-2-oxoglutarate aldolase: HPSH169_05420.
N-Formylderivatives => Formate. Formamide + H2O <=> Formate + Ammonia (R00524, EC 3.5.1.49). Catalysed by formamidase: amiF (HPSH169_06155).
N-Formylderivatives => Formate. 10-Formyltetrahydrofolate + H2O <=> Formate + Tetrahydrofolate (R00944, EC 3.5.1.10). Catalysed by formyltetrahydrofolate deformylase: HPSH169_07030.
